Exchange and demand reactions in Thiobacillus denitrificans ATCC 25259
Subsystem of Thiobacillus denitrificans ATCC 25259 (ModelSEED/ProjectNotebooks), a genome-scale metabolic model of Thiobacillus denitrificans ATCC 25259. It holds 62 reactions.

Boundary reactions, extracellular space, both ways: Ala-Gln; NH3; L-methionine R-oxide; Sulfate; L-alanylglycine; CO2; Spermidine; Gly-Phe; Molybdate; Ala-Leu; Ferrichrome; gly-asn-L; gly-glu-L; Hg2+; Citrate; K+; Vitamin B12r; met-L-ala-L; Phosphate; Nitrite; O2; L-Methionine S-oxide; L-Methionine; Urea; Nitrate; Gly-Leu; Glycine; Thiamin; Cl-; fe3; Cys-Gly; Succinate; H2O; gly-pro-L; Gly-Tyr; Zn2+; ala-L-glu-L; Cu2+; Mg; Co2+; Cd2+; Ala-His; Palmitate; Myristic acid; ala-L-Thr-L; ala-L-asp-L; Pb; Gly-Gln; ocdca; Na+; Gly-Met; Ca2+; Fumarate; Fe2+; Cbl; Gly-Cys; H+; gly-asp-L; Mn2+; D-Methionine; Vitamin B12.
Boundary reactions, cytosol, both ways: Biomass.